One subsystem of AGORA 1.03 Staphylococcus hominis subsp. hominis C80, a genome-scale metabolic model of Staphylococcus hominis subsp. hominis C80: 14 reactions and 10 genes.

reaction | equation | compartment | EC | gene rule | PMID
NAD Kinase | ATP + NAD+ -> ADP + H+ + NADP+ | cytosol | 2.7.1.23 | g.1455.peg.123 | -
NAD kinase (dTTP) | dTTP + NAD+ -> dTDP + H+ + NADP+ | cytosol | 2.7.1.23 | g.1455.peg.123 | -
nicotinamide-nucleotide adenylyltransferase | ATP + H+ + NMN -> NAD+ + Diphosphate | cytosol | 2.7.7.1, 2.7.7.18 | g.1455.peg.953 | -
NMN phosphatase | ADP + H+ + NMN -> ATP + N-Ribosylnicotinamide | cytosol | - | g.1455.peg.206 | -
Purine-Nucleoside Phosphorylase | phosphate + N-Ribosylnicotinamide <-> H+ + Nicotinamide + alpha-D-Ribose 1-phosphate | cytosol | 2.4.2, 2.4.2.1 | g.1455.peg.1037 | -
nicotinamidase | H2O + Nicotinamide -> Nicotinate + Ammonium | cytosol | 3.5.1.19 | g.1455.peg.2192 | -
NAPRTase | H+ + Nicotinate + 5-Phospho-alpha-D-ribose 1-diphosphate -> Nicotinate D-ribonucleotide + Diphosphate | cytosol | 2.4.2.11 | g.1455.peg.2184 | -
Nicotinate-Nucleotide Adenylyltransferase | ATP + H+ + Nicotinate D-ribonucleotide -> Deamino-NAD+ + Diphosphate | cytosol | 2.7.7.1, 2.7.7.18 | 435837.3.peg.1326 | -
NAD synthase (nh3) | ATP + Deamino-NAD+ + Ammonium -> AMP + H+ + NAD+ + Diphosphate | cytosol | 6.3.1.5, 6.3.5.1 | 435837.3.peg.923 | -
NAD Synthase (Glutamine-Hydrolysing) | ATP + Deamino-NAD+ + L-glutamine + H2O -> AMP + L-glutamate(1-) + H+ + NAD+ + Diphosphate | cytosol | 6.3.5.1 | - | -
Nicotinate-nucleotide dimethylbenzimidazole phosphoribosyltransferase | 5,6-Dimethylbenzimidazole + Nicotinate D-ribonucleotide -> N1-(5-Phospho-alpha-D-ribosyl)-5,6-dimethylbenzimidazole + H+ + Nicotinate | cytosol | 2.4.2.21 | unknown gene | -
nucleotide phosphatase | H+ + Nicotinate + alpha-D-Ribose 1-phosphate <-> Nicotinate D-ribonucleoside + phosphate | cytosol | 2.4.2.1 | g.1455.peg.1037 | -
Nicotinate D-Ribonucleotide Phosphohydrolase | H2O + Nicotinate D-ribonucleotide -> Nicotinate D-ribonucleoside + phosphate | cytosol | 3.1.3.-, 3.1.3.5 | g.1455.peg.140 | -
Nicotinate-Nucleotide Diphosphorylase (Carboxylating) | 2 H+ + 5-Phospho-alpha-D-ribose 1-diphosphate + quinolinate(2-) -> CO2 + Nicotinate D-ribonucleotide + Diphosphate | cytosol | 2.4.2.19 | g.1455.peg.1191 | -

Subsystem: NAD metabolism